One subsystem of Lactobacillus acidophilus DSM 20242 (Tjmoutinho/Lactobacillus), a genome-scale metabolic model of Lactobacillus acidophilus DSM 20242: 7 reactions and 8 genes.
The model file names no subsystems; reactions are grouped by the subsystem or pathway that their identifiers have in BiGG, VMH, KEGG or MetaCyc, so a group may be only a fragment of its pathway.

reaction | equation | compartment | EC | gene rule | PMID
D-xylose aldose-ketose-isomerase | Xylose <-> D-Lyxulose | cytosol | 5.3.1.5 | 1226679_._3_._peg_._362 | -
UTP:alpha-D-glucose-1-phosphate uridylyltransferase | UTP + Glucose-1-phosphate <-> PPi + UDP-glucose | cytosol | 2.7.7.9 | 1226679_._3_._peg_._1334 or 1226679_._3_._peg_._240 | -
rxn05122 | H2O + Digalacturonate <-> 2 D-Galacturonate | cytosol | 3.2.1.67 | 1226679_._3_._peg_._1826 | -
L-ribulose-5-phosphate 3-epimerase | L-ribulose-5-phosphate <-> L-Xylulose 5-phosphate | cytosol | 5.-.-.-, 5.1.3.1, 5.1.3.22 | 1226679_._3_._peg_._1073 | -
L-Arabitol:NADP+ 1-oxidoreductase | NADP + L-Lyxitol <-> NADPH + H+ + L-Arabinose | cytosol | 1.1.1.21 | 1226679_._3_._peg_._669 | -
L-Arabinose aldose-ketose-isomerase | L-Arabinose <-> L-Ribulose | cytosol | 5.3.1.4 | 1226679_._3_._peg_._353 | -
L-xylulose 1-phosphate glycolaldehyde-lyase (glycerone-phosphate-forming) | L-Xylulose 1-phosphate <-> Glycerone-phosphate + Glycolaldehyde | cytosol | 4.1.2.19 | 1226679_._3_._peg_._217 | -

Subsystem: Pentose and glucuronate interconversions